One subsystem of Path2Models BMID000000140856, a genome-scale metabolic model of Shewanella baltica (strain OS195): 25 reactions and 47 genes.
The model assigns no subsystems; reactions are grouped by the KEGG pathway of their KEGG reaction, so a group may be only a fragment of its pathway. Arrows are two-way because the pipeline did not curate directions.

1. succinyl-CoA:acetoacetate CoA-transferase, EC 2.8.3.5
   acetoacetate + succinyl-CoA(5-) <-> acetoacetyl-CoA(4-) + succinate(2-)  (intracellular)
   Genes: Sbal195_2978 or Sbal195_2979
   KEGG R00410

2. (S)-3-Hydroxybutanoyl-CoA:NAD+ oxidoreductase, EC 1.1.1.157, 1.1.1.211, 1.1.1.35
   H(+) + NADH(2-) + acetoacetyl-CoA(4-) <-> (S)-3-hydroxybutanoyl-CoA(4-) + NAD(+)  (intracellular)
   Genes: Sbal195_0020 or Sbal195_2855
   KEGG R01975

3. (S)-3-Hydroxybutanoyl-CoA hydro-lyase, EC 4.2.1.-, 4.2.1.116, 4.2.1.17, 4.2.1.55
   H2O + crotonoyl-CoA(4-) <-> (S)-3-hydroxybutanoyl-CoA(4-)  (intracellular)
   Genes: Sbal195_0020 or Sbal195_2855 or MetaCyc_GH6B_834_MONOMER or MetaCyc_GH6B_1568_MONOMER or MetaCyc_GH6B_1569_MONOMER or MetaCyc_GH6B_3075_MONOMER or MetaCyc_GH6B_4046_MONOMER
   KEGG R03026

4. (S)-3-Hydroxybutanoyl-CoA 3-epimerase, EC 5.1.2.3
   (R)-3-hydroxybutanoyl-CoA(4-) <-> (S)-3-hydroxybutanoyl-CoA(4-)  (intracellular)
   Genes: Sbal195_0020 or Sbal195_2855
   KEGG R03276

5. (S)-3-Hydroxybutanoyl-CoA:NADP+ oxidoreductase, EC 1.1.1.157, 1.1.1.35
   H(+) + acetoacetyl-CoA(4-) + NADPH <-> (S)-3-hydroxybutanoyl-CoA(4-) + NADP(+)  (intracellular)
   Genes: Sbal195_0020 or Sbal195_2855
   KEGG R01976

6. Succinate-semialdehyde:NADP+ oxidoreductase, EC 1.2.1.16, 1.2.1.79
   2 H(+) + succinate(2-) + NADPH <-> 4-oxobutanoate + H2O + NADP(+)  (intracellular)
   Genes: Sbal195_1018 or Sbal195_1204 or MetaCyc_GH6B_1239_MONOMER
   KEGG R00714

7. R03545, EC 1.1.1.-
   H(+) + butanal + NADPH <-> butan-1-ol + NADP(+)  (intracellular)
   KEGG R03545

8. R03544, EC 1.1.1.-
   H(+) + NADH(2-) + butanal <-> butan-1-ol + NAD(+)  (intracellular)
   KEGG R03544

9. Succinate-semialdehyde:NAD+ oxidoreductase, EC 1.2.1.16, 1.2.1.24
   2 H(+) + NADH(2-) + succinate(2-) <-> 4-oxobutanoate + H2O + NAD(+)  (intracellular)
   Genes: Sbal195_1018 or Sbal195_1204
   KEGG R00713

10. butanal:NAD+ oxidoreductase (CoA-acylating), EC 1.2.1.10, 1.2.1.57
   H(+) + NADH(2-) + butanoyl-CoA <-> butanal + CoA + NAD(+)  (intracellular)
   Genes: Sbal195_1955
   KEGG R01172

11. butanal:NADP+ oxidoreductase (CoA-acylating), EC 1.2.1.10, 1.2.1.57
   H(+) + butanoyl-CoA + NADPH <-> butanal + CoA + NADP(+)  (intracellular)
   Genes: MetaCyc_GH6B_2007_MONOMER
   KEGG R01173

12. Butanoyl-CoA:(acceptor) 2,3-oxidoreductase, EC 1.3.1.44, 1.3.8.1, 1.3.99.2
   H(+) + NADH(2-) + crotonoyl-CoA(4-) <-> butanoyl-CoA + NAD(+)  (intracellular)
   Genes: Sbal195_2067
   KEGG R01171

13. Butanoyl-CoA:oxygen 2-oxidoreductase, EC 1.3.3.6, 1.3.8.1, 1.3.8.7, 1.3.99.-, 1.3.99.2, 1.3.99.3
   H(+) + crotonoyl-CoA(4-) + FADH2 <-> H(+) + butanoyl-CoA + FAD  (intracellular)
   Genes: Sbal195_2067
   KEGG R01175

14. 4-aminobutanoate:2-oxoglutarate aminotransferase, EC 2.6.1.19
   4-oxobutanoate + L-glutamate <-> 4-aminobutanoate + 2-oxoglutarate  (intracellular)
   Genes: Sbal195_1205 or MetaCyc_GH6B_1240_MONOMER
   KEGG R01648

15. L-glutamate 1-carboxy-lyase (4-aminobutanoate-forming), EC 4.1.1.15, 4.1.1.19
   H(+) + L-glutamate <-> CO(2) + 4-aminobutanoate  (intracellular)
   Genes: Sbal195_1603
   KEGG R00261

16. 4-aminobutyrate transaminase (pyruvate dependent), EC 2.6.1.-, 2.6.1.96
   4-oxobutanoate + L-alanine zwitterion <-> 4-aminobutanoate + pyruvate  (intracellular)
   Genes: Sbal195_1205
   KEGG R10178

17. pyruvate:pyruvate acetaldehydetransferase (decarboxylating), EC 2.2.1.6, 4.1.3.18
   H(+) + 2 pyruvate <-> CO(2) + 2-acetyllactate  (intracellular)
   Genes: Sbal195_2490 or Sbal195_2491 or Sbal195_4127 or Sbal195_4128 or MetaCyc_GH6B_2558_MONOMER or MetaCyc_GH6B_2559_MONOMER or MetaCyc_GH6B_4263_MONOMER or MetaCyc_GH6B_4264_MONOMER
   KEGG R00006, R00226

18. pyruvate:ferredoxin 2-oxidoreductase (CoA-acetylating), EC 1.2.7.-, 1.2.7.1
   H(+) + CO(2) + reduced ferredoxin + acetyl-CoA(4-) <-> CoA + oxidized ferredoxin + pyruvate  (intracellular)
   Genes: Sbal195_2769 or Sbal195_4052 or Sbal195_4053 or Sbal195_4054
   KEGG R01196

19. Acetyl-CoA:formate C-acetyltransferase, EC 1.97.1.4, 2.3.1.54
   CoA + pyruvate <-> acetyl-CoA(4-) + formate  (intracellular)
   Genes: Sbal195_2769 or Sbal195_4052 or Sbal195_4053 or Sbal195_4054 or MetaCyc_GH6B_2856_MONOMER
   KEGG R00212

20. Acetyl-CoA:acetyl-CoA C-acetyltransferase, EC 2.3.1.16, 2.3.1.9
   CoA + acetoacetyl-CoA(4-) <-> 2 acetyl-CoA(4-)  (intracellular)
   Genes: Sbal195_1525
   KEGG R00238

21. (S)-3-hydroxy-3-methylglutaryl-CoA acetoacetate-lyase (acetyl-CoA-forming), EC 4.1.3.4
   acetoacetate + acetyl-CoA(4-) <-> (3S)-3-hydroxy-3-methylglutaryl-CoA(5-)  (intracellular)
   Genes: Sbal195_2977
   KEGG R01360

22. Glutaconyl-1-CoA carboxy-lyase, EC 1.3.8.6, 4.1.1.70
   H(+) + trans-glutaconyl-CoA <-> CO(2) + crotonoyl-CoA(4-)  (intracellular)
   Genes: MetaCyc_GH6B_1162_MONOMER
   KEGG R03028

23. (3R)-3-Hydroxybutanoyl-CoA hydro-lyase, EC 1.1.1.36, 4.2.1.55
   H2O + crotonoyl-CoA(4-) <-> (R)-3-hydroxybutanoyl-CoA(4-)  (intracellular)
   KEGG R03027

24. Succinate:ubiquinone oxidoreductase, EC 1.3.5.1
   succinate(2-) + Ubiquinone <-> Ubiquinol + fumarate(2-)  (intracellular)
   Genes: Sbal195_0641 or Sbal195_0642 or Sbal195_0643 or Sbal195_2629 or Sbal195_2630 or Sbal195_2631 or Sbal195_2632 or Sbal195_3628 or Sbal195_4075 or Sbal195_4076 or Sbal195_4077 or Sbal195_4078 or Sbal195_4325
   KEGG R02164

25. Maleate cis-trans-isomerase, EC 5.2.1.1
   fumarate(2-) <-> maleate(2-)  (intracellular)
   KEGG R01087

Subsystem: Butanoate metabolism